One subsystem of 1965587.0 (lanl/friendlyNets), a genome-scale metabolic model of Anaeromassilibacillus sp. An200: 3 reactions.
The model file names no subsystems; reactions are grouped by the subsystem or pathway that their identifiers have in BiGG, VMH, KEGG or MetaCyc, so a group may be only a fragment of its pathway.

1. RXN-9277, EC 1.14.13.-
   NADPH + O2 + H+ + 3-Octaprenyl-4-hydroxybenzoate → 3,4-dihydroxy-5-all-trans-octaprenylbenzoate + H2O + NADP  (cytosol)

2. 3-octaprenyl-4,5-dihydroxybenzoate methyltransferase, EC 2.1.1.114
   S-Adenosyl-L-methionine + 3,4-dihydroxy-5-all-trans-octaprenylbenzoate → S-Adenosyl-homocysteine + H+ + 3-(3,7,11,15,19,23-octamethyltetracosa-2,6,10,14,18,22-hexaenyl) -4-hydroxy-5-methoxy-benzoic acid  (cytosol)

3. RXN-9283, EC 4.1.1.-
   3-(3,7,11,15,19,23-octamethyltetracosa-2,6,10,14,18,22-hexaenyl) -4-hydroxy-5-methoxy-benzoic acid + H+ → CO2 + 2-Octaprenyl-6-methoxyphenol  (cytosol)

Subsystem: ubiquinol-8 biosynthesis (eukaryotic)